# Other glycan degradation - Actinoplanes sp. N902-109
KEGG pathway actn00511
Organism: Actinoplanes sp. N902-109 (Prokaryotes > Bacteria > Actinomycetota > Actinoplanes)
The steps and any description are KEGG's general ones. This genome's genes are matched to them by orthology.
Class: Metabolism > Glycan biosynthesis and metabolism

Genes:
* L083_3658: glycoside hydrolase family protein [K01186; EC 3.2.1.18]
* L083_1360: N-acetyl-beta-hexosaminidase [K12373; EC 3.2.1.52]
* L083_2751: glycosyl hydrolase [K12373; EC 3.2.1.52]
* nahA (L083_7917): N-acetyl-beta-hexosaminidase [K12373; EC 3.2.1.52]
* L083_4909: glycosyl hydrolase [K12373; EC 3.2.1.52]
* L083_0807: alpha-mannosidase [K01191; EC 3.2.1.24]
* L083_6979: beta-mannosidase [K01192; EC 3.2.1.25]
* L083_2952: cellulose-binding family II [K15923; EC 3.2.1.51]
* L083_3893: glucan endo-1,6-beta-glucosidase [K01201; EC 3.2.1.45]
* L083_0764: GluA [K01201; EC 3.2.1.45]
* gba (L083_6234): glycosyl hydrolase [K01201; EC 3.2.1.45]
